Glycolysis/gluconeogenesis in Ruminococcaceae nov ERR2221149
Subsystem of AGORA2 Ruminococcaceae nov ERR2221149, a genome-scale metabolic model of Ruminococcaceae nov ERR2221149, version 2.01. It holds 22 reactions and 20 genes.

reaction | equation | compartment | EC | gene rule | PMID
alcohol dehydrogenase (ethanol) | Ethanol + NAD+ <-> Acetaldehyde + H+ + NADH | cytosol | 1.1.1.1, 1.1.1.71 | ERR2221149.contigs.RAST.CDS.63 or ERR2221149.contigs.RAST.CDS.1176 | -
Enolase | D-Glycerate 2-phosphate <-> H2O + Phosphoenolpyruvate | cytosol | 4.2.1.11 | ERR2221149.contigs.RAST.CDS.2435 | -
Pyruvate Kinase | ADP + H+ + Phosphoenolpyruvate -> ATP + Pyruvate | cytosol | 2.7.1.40 | ERR2221149.contigs.RAST.CDS.2443 | -
L-Lactate Dehydrogenase | L-lactate + NAD+ <-> H+ + NADH + Pyruvate | cytosol | 1.1.1.27 | ERR2221149.contigs.RAST.CDS.2297 | -
Pyruvate,phosphate dikinase. | ATP + phosphate + Pyruvate -> AMP + H+ + Phosphoenolpyruvate + Diphosphate | cytosol | 2.7.9.1 | ERR2221149.contigs.RAST.CDS.2370 | -
fructose-1-phosphate kinase | ATP + D-Fructose 1-phosphate -> ADP + D-Fructose 1,6-bisphosphate + H+ | cytosol | 2.7.1.56 | unknown gene and ERR2221149.contigs.RAST.CDS.2472 | -
Fructose-Bisphosphate Aldolase | D-Fructose 1,6-bisphosphate <-> Dihydroxyacetone phosphate + Glyceraldehyde 3-phosphate | cytosol | 4.1.2.13 | ERR2221149.contigs.RAST.CDS.2541 | -
Triose-Phosphate Isomerase | Dihydroxyacetone phosphate <-> Glyceraldehyde 3-phosphate | cytosol | 5.3.1.1 | ERR2221149.contigs.RAST.CDS.2345 | -
Glyceraldehyde-3-Phosphate Dehydrogenase | Glyceraldehyde 3-phosphate + NAD+ + phosphate <-> 3-Phospho-D-glyceroyl phosphate + H+ + NADH | cytosol | 1.2.1.12, 1.2.1.59 | ERR2221149.contigs.RAST.CDS.1915 | -
Phosphoglycerate Kinase | 3-Phospho-D-glycerate + ATP <-> 3-Phospho-D-glyceroyl phosphate + ADP | cytosol | 2.7.2.3 | ERR2221149.contigs.RAST.CDS.2346 | -
Fructose-Bisphosphatase | D-Fructose 1,6-bisphosphate + H2O -> D-Fructose 6-phosphate + phosphate | cytosol | 3.1.3.11 | ERR2221149.contigs.RAST.CDS.792 | -
beta-D-Glucose 6-phosphate ketol-isomerase | beta-D-glucose 6-phosphate <-> D-Fructose 6-phosphate | cytosol | 5.3.1.9 | ERR2221149.contigs.RAST.CDS.2074 | -
Phosphofructokinase | ATP + D-Fructose 6-phosphate -> ADP + D-Fructose 1,6-bisphosphate + H+ | cytosol | 2.7.1.11 | ERR2221149.contigs.RAST.CDS.717 or ERR2221149.contigs.RAST.CDS.2063 | -
Glucose-6-Phosphate Isomerase | D-Glucose 6-phosphate <-> D-Fructose 6-phosphate | cytosol | 5.3.1.9 | ERR2221149.contigs.RAST.CDS.2074 | -
glucose-1-phosphate adenylyltransferase | ATP + D-Glucose 1-phosphate + H+ -> ADP alpha-D-glucoside(2-) + Diphosphate | cytosol | 2.7.7.27 | ERR2221149.contigs.RAST.CDS.2157 and ERR2221149.contigs.RAST.CDS.2156 | -
Hexokinase (D-Glucose:ATP) | ATP + D-glucose -> ADP + D-Glucose 6-phosphate + H+ | cytosol | 2.7.1.1, 2.7.1.2 | ERR2221149.contigs.RAST.CDS.965 | -
alpha-D-Glucose 6-phosphate ketol-isomerase | D-Glucose 6-phosphate <-> beta-D-glucose 6-phosphate | cytosol | 5.3.1.9 | ERR2221149.contigs.RAST.CDS.2074 | -
Phosphoglucomutase | D-Glucose 1-phosphate <-> D-Glucose 6-phosphate | cytosol | 5.4.2.2, 5.4.2.5, 5.4.2.8 | - | -
ATPD-glucose 6-phosphotransferase | ATP + beta D-glucose -> ADP + beta-D-glucose 6-phosphate + H+ | cytosol | 2.7.1.1 | ERR2221149.contigs.RAST.CDS.965 | -
Phosphoenolpyruvate Carboxykinase (GTP) | GTP + Oxaloacetate -> CO2 + GDP + Phosphoenolpyruvate | cytosol | 4.1.1.32 | ERR2221149.contigs.RAST.CDS.459 | -
Phosphofructokinase | ATP + D-Tagatose 6-phosphate -> ADP + H+ + D-Tagatose 1,6-biphosphate | cytosol | 2.7.1.11 | (unknown gene and ERR2221149.contigs.RAST.CDS.2472) or (ERR2221149.contigs.RAST.CDS.717 or ERR2221149.contigs.RAST.CDS.2063) | -
Phosphoglycerate Mutase | D-Glycerate 2-phosphate <-> 3-Phospho-D-glycerate | cytosol | 5.4.2.1, 5.4.2.11, 5.4.2.12 | ERR2221149.contigs.RAST.CDS.2344 | -

Genes: ERR2221149.contigs.RAST.CDS.63, ERR2221149.contigs.RAST.CDS.1176, ERR2221149.contigs.RAST.CDS.2435, ERR2221149.contigs.RAST.CDS.2541, ERR2221149.contigs.RAST.CDS.792, ERR2221149.contigs.RAST.CDS.2472, ERR2221149.contigs.RAST.CDS.2074, ERR2221149.contigs.RAST.CDS.1915, ERR2221149.contigs.RAST.CDS.2157, ERR2221149.contigs.RAST.CDS.2156, ERR2221149.contigs.RAST.CDS.965, ERR2221149.contigs.RAST.CDS.2297, ERR2221149.contigs.RAST.CDS.459, ERR2221149.contigs.RAST.CDS.717, ERR2221149.contigs.RAST.CDS.2063, ERR2221149.contigs.RAST.CDS.2346, ERR2221149.contigs.RAST.CDS.2344, ERR2221149.contigs.RAST.CDS.2370, ERR2221149.contigs.RAST.CDS.2443, ERR2221149.contigs.RAST.CDS.2345